Pyrimidine metabolism in an organism or community that the file does not name
Subsystem of 384a_03182016 (cdanielmachado/kefir_paper), a genome-scale metabolic model of an organism or community that the file does not name. It holds 4 reactions and 2 genes.
The model file names no subsystems; reactions are grouped by the subsystem or pathway that their identifiers have in BiGG, VMH, KEGG or MetaCyc, so a group may be only a fragment of its pathway.

- DCMP + H2O + H+ => DUMP + Ammonium in the cytosol. DCMP deaminase (EC 3.5.4.12), encoded by PROKKA_00321.
- Cytidine + ITP => CMP + H+ + IDP in the cytosol. ITP:cytidine 5'-phosphotransferase (EC 2.7.1.48), encoded by PROKKA_01754.
- H+ + IDP + Phosphoenolpyruvate => ITP + Pyruvate in the cytosol. Pyruvate kinase(5) (EC 2.7.1.40), no gene assigned.
- ITP + Uridine => H+ + IDP + UMP in the cytosol. Uridine kinase (ITP:Uridine) (EC 2.7.1.48), encoded by PROKKA_01754.

Genes: PROKKA_00321, PROKKA_01754